Cardiolipin Biosynthesis CL(18:2(9Z,12Z)/18:2(9Z,11Z)/18:2(9Z,12Z)/16:0) (SMP0657492)

Organism: Rattus norvegicus
Category: Metabolite Pathway / Metabolic
Propagated by homology from SMP0217591

Summary
Cardiolipin (CL) is an important component of the inner mitochondrial membrane where it constitutes about 20% of the total lipid composition. It is essential for the optimal function of numerous enzymes that are involved in mitochondrial energy metabolism (Wikipedia). Cardiolipin biosynthesis occurs mainly in the mitochondria, but there also exists an alternative synthesis route for CDP-diacylglycerol that takes place in the endoplasmic reticulum. This second route may supplement this pathway. All membrane-localized enzymes are coloured dark green in the image. First, dihydroxyacetone phosphate (or glycerone phosphate) from glycolysis is used by the cytosolic enzyme glycerol-3-phosphate dehydrogenase [NAD(+)] to synthesize sn-glycerol 3-phosphate. Second, the mitochondrial outer membrane enzyme glycerol-3-phosphate acyltransferase esterifies an acyl-group to the sn-1 position of sn-glycerol 3-phosphate to form 1-acyl-sn-glycerol 3-phosphate (lysophosphatidic acid or LPA). Third, the enzyme 1-acyl-sn-glycerol-3-phosphate acyltransferase converts LPA into phosphatidic acid (PA or 1,2-diacyl-sn-glycerol 3-phosphate) by esterifying an acyl-group to the sn-2 position of the glycerol backbone. PA is then transferred to the inner mitochondrial membrane to continue cardiolipin synthesis. Fourth, magnesium-dependent phosphatidate cytidylyltransferase catalyzes the conversion of PA into CDP-diacylglycerol. Fifth, CDP-diacylglycerol--glycerol-3-phosphate 3-phosphatidyltransferase synthesizes phosphatidylglycerophosphate (PGP). Sixth, phosphatidylglycerophosphatase and protein-tyrosine phosphatase dephosphorylates PGP to form phosphatidylglycerol (PG). Last, cardiolipin synthase catalyzes the synthesis of cardiolipin by transferring a phosphatidyl group from a second CDP-diacylglycerol to PG. It requires a divalent metal cation cofactor.

References
PMID 15057822, PMID 22673903, PMID 15489334, PMID 15632090